Results_SteadyCom_auxotrophy_ammonia_depletion (Riemer1818/cattlelyst_models_2021): Reactions with no subsystem (part 2 of 11)
Organism: an organism or community that the file does not name
2026 reactions and 1396 genes.

175. 1-hydroxy-2-methyl-2-(E)-butenyl 4-diphosphate reductase (dmpp) (MDMPPS)
   1-hydroxy-2-methyl-2-(E)-butenyl 4-diphosphate + H(+) + NADH(2-) → Dimethylallyl diphosphate + H2O + NAD(+)  (cytosol)
   Genes: MCA1815

176. Dimethylallyltranstransferase (MDMATT)
   Dimethylallyl diphosphate + Isopentenyl diphosphate → Geranyl diphosphate + diphosphate(3-)  (cytosol)
   Genes: MCA0818

177. Geranyltranstransferase (MGRTT)
   Geranyl diphosphate + Isopentenyl diphosphate → Farnesyl diphosphate + diphosphate(3-)  (cytosol)
   Genes: MCA0818

178. Heme O synthase (MHEMEOS)
   Farnesyl diphosphate + H2O + heme b → ferroheme o + diphosphate(3-)  (cytosol)
   Genes: MCA0062

179. Heme A synthase (MHEMEAS)
   H2O + ferroheme o ⇌ 4 H(+) + heme a  (cytosol)
   Genes: MCA1778

180. Hydroxybenzoate octaprenyltransferase (MHBZOPT)
   4-hydroxybenzoate + all-trans-Octaprenyl diphosphate ⇌ 4-hydroxy-3-octaprenylbenzoate + diphosphate(3-)  (cytosol)
   Genes: MCA1336

181. Histidyl-tRNA synthetase (MHISTRS)
   AMP + L-histidyl-tRNA(His) + diphosphate(3-) → ATP + L-histidine zwitterion + tRNA(His)  (cytosol)
   Genes: MCA2889 Closed in the default model.

182. HISDC (MHISDC)
   H(+) + L-histidine zwitterion → CO(2) + histaminium  (cytosol)
   Genes: MCA2307

183. Isoleucyl-tRNA synthetase (MILETRS)
   AMP + L-isoleucyl-tRNA(Ile) + diphosphate(3-) → ATP + L-isoleucine zwitterion + tRNA(Ile)  (cytosol)
   Genes: MCA2253 Closed in the default model.

184. Leucyl-tRNA synthetase (MLEUTRS)
   AMP + Leu-tRNA(Leu) + diphosphate(3-) → ATP + L-leucine zwitterion + tRNA(Leu)  (cytosol)
   Genes: MCA1453 Closed in the default model.

185. Methionyl-tRNA synthetase (MMETTRS)
   AMP + Met-tRNA(Met) + diphosphate(3-) → ATP + L-methionine zwitterion + tRNA(Met)  (cytosol)
   Genes: MCA0016 Closed in the default model.

186. Methionine adenosyltransferase (MMETAT)
   ATP + H2O + L-methionine zwitterion → S-adenosyl-L-methionine + phosphate + diphosphate(3-)  (cytosol)
   Genes: MCA0139 or MCA0450

187. Uroporphyrinogen methyltransferase (MUPP3MT)
   2 S-adenosyl-L-methionine + uroporphyrinogen III(8-) → 2 S-adenosyl-L-homocysteine + dihydrosirohydrochlorin + H(+)  (cytosol)
   Genes: MCA2089 or MCA3061

188. Sirohydrochlorin cobaltochelatase (MSHCHCC)
   Co(2+) + dihydrosirohydrochlorin → cobalt-sirohydrochlorin + 3 H(+)  (cytosol)
   Genes: MCA2299

189. Sirohydrochlorin dehydrogenase (NAD) (MSHCHD2)
   dihydrosirohydrochlorin + NAD(+) → H(+) + NADH(2-) + sirohydrochlorin  (cytosol)
   Genes: MCA2089

190. Cinnamate dioxygenase (MCINNDO)
   (2E)-3-phenylprop-2-enoate + H(+) + NADH(2-) + dioxygen → (2E)-3-(cis-5,6-dihydroxycyclohexa-1,3-dien-1-yl)prop-2-enoate + NAD(+)  (cytosol)
   Genes: MCA0987

191. formate:NADP+ oxidoreductase (MFDH)
   formate + NAD(+) → CO(2) + NADH(2-)  (cytosol)
   Genes: (MCA2576 or MCA1391 or MCA1210) and (MCA1393 or MCA1208) and (MCA1209 or MCA1392) and MCA1390 and MCA1389

192. CYRDAR - Gapfilling (MCYRDAR_GAPFILLING)
   2 cob(II)yrinic acid a,c diamide(4-) + NADH(2-) → 2 Cob(I)yrinate a,c diamide + H(+) + NAD(+)  (cytosol)

193. CYRDAAT (MCYRDAAT)
   ATP + Cob(I)yrinate a,c diamide + H(+) → adenosylcob(III)yrinate a,c-diamide + triphosphate(4-)  (cytosol)
   Genes: MCA1814 or MCA2291

194. Adenosylcobyric acid synthase (glutamine-hydrolysing) (MADCYRS)
   adenosylcob(III)yrinate a,c-diamide + 4 ATP + 4 L-glutamine zwitterion + 4 H2O → adenosylcobyrate + 4 ADP + 4 L-glutamate + 4 H(+) + 4 phosphate  (cytosol)
   Genes: MCA2304

195. ADCPS1 (MADCPS1)
   adenosylcobyrate + (2R)-2-hydroxypropylammonium + ATP → adenosylcobinamide + ADP + H(+) + phosphate  (cytosol)
   Genes: MCA2287 or MCA2288

196. ADOCBIAH (MADOCBIAH)
   adenosylcobyrate + (2R)-2-hydroxypropylammonium ⇌ adenosylcobinamide + H2O  (cytosol)
   Genes: MCA2287 or MCA2288

197. Adenosyl cobinamide kinase (MADOCBIK)
   adenosylcobinamide + ATP → adenosylcobinamide phosphate(1-) + ADP + H(+)  (cytosol)
   Genes: MCA0462

198. Adenosyl cobinamide phosphate guanyltransferase (MACBIPGT)
   adenosylcobinamide phosphate(1-) + GTP + H(+) → adenosylcobinamide-GDP + diphosphate(3-)  (cytosol)
   Genes: MCA0462

199. Adenosylcobalamin 5'-phosphate synthase (MADOCBLS)
   adenosylcobinamide-GDP + alpha-ribazole ⇌ adenosylcobalamin + GMP(3-) + H(+)  (cytosol)
   Genes: MCA0465

200. Guanylate kinase (GMP:ATP) (MGK1)
   ATP + GMP(3-) → ADP + GDP(2-)  (cytosol)
   Genes: MCA2975

201. Mannose-1-phosphate guanylyltransferase (GDP) (MMAN1PT2)
   GDP-alpha-D-mannose + phosphate ⇌ GDP(2-) + H(+) + alpha-D-mannose 1-phosphate(2-)  (cytosol)
   Genes: MCA2033

202. Nucleoside-diphosphate kinase (ATP:GDP) (MNDPK1)
   ADP + GTP ⇌ ATP + GDP(2-)  (cytosol)
   Genes: MCA2886 or MCA2597

203. Ribonucleoside-diphosphate reductase (GDP) (MRNDR2)
   GDP(2-) + thioredoxin → dGDP + H2O + thioredoxin disulfide  (cytosol)
   Genes: MCA1634 or MCA1637 or MCA2543

204. Deoxyguanylate kinase (dGMP:ATP) (MDGK1)
   ATP + dGMP(2-) ⇌ ADP + dGDP  (cytosol)
   Genes: MCA2975

205. Nucleoside-diphosphate kinase (ATP:dGDP) (MNDPK5)
   ATP + dGDP ⇌ ADP + dGTP(3-)  (cytosol)
   Genes: MCA2886 or MCA2597

206. Nucleoside triphosphate pyrophosphorylase (dgtp) (MNTPP1)
   dGTP(3-) + H2O → dGMP(2-) + H(+) + diphosphate(3-)  (cytosol)
   Genes: MCA3023 Closed in the default model.

207. 5'-nucleotidase (dGMP) (MNTD8)
   dGMP(2-) + H2O ⇌ 2'-deoxyguanosine + phosphate  (cytosol)
   Genes: MCA0448 or MCA0827 or MCA1322 or MCA2418

208. DGNSKm (MDGNSKm)
   ATP + 2'-deoxyguanosine → ADP + dGMP(2-) + H(+)  (cytosol)
   Genes: MCA0448 or MCA0827 or MCA1322 or MCA2418

209. Nicotinamide-nucleotide adenylyltransferase (MNMNAT)
   ATP + H(+) + beta-nicotinamide D-ribonucleotide ⇌ NAD(+) + diphosphate(3-)  (cytosol)
   Genes: MCA1879

210. Glyceraldehyde-3-phosphate dehydrogenase (MGAPD)
   D-glyceraldehyde 3-phosphate + NAD(+) + phosphate ⇌ 3-phosphonato-D-glyceroyl phosphate(4-) + H(+) + NADH(2-)  (cytosol)
   Genes: MCA2598

211. 1 H(+) + 1 3-phosphonato-D-glyceroyl phosphate(4-) + 1 NADPH = 1 NADP(+) + 1 D-glyceraldehyde 3-phosphate + 1 phosphate (MGAPDH_nadp)
   D-glyceraldehyde 3-phosphate + NADP(+) + phosphate ⇌ 3-phosphonato-D-glyceroyl phosphate(4-) + H(+) + NADPH  (cytosol)
   Genes: MCA2598

212. Phosphoglycerate kinase (MPGK)
   3-phosphonato-D-glyceroyl phosphate(4-) + ADP ⇌ 3-phospho-D-glycerate + ATP  (cytosol)
   Genes: MCA2021

213. Phosphoglycerate mutase (MPGM)
   3-phospho-D-glycerate ⇌ 2-phospho-D-glycerate  (cytosol)
   Genes: MCA0753 or MCA1249

214. Enolase (MENO)
   2-phospho-D-glycerate ⇌ H2O + phosphoenolpyruvate  (cytosol)
   Genes: MCA1933 or MCA2515

215. 3-deoxy-D-arabino-heptulosonate 7-phosphate synthetase (MDDPA)
   D-erythrose 4-phosphate(2-) + H2O + phosphoenolpyruvate → 7-phospho-2-dehydro-3-deoxy-D-arabino-heptonate + phosphate  (cytosol)
   Genes: MCA1076

216. 3-dehydroquinate synthase (MDHQS)
   7-phospho-2-dehydro-3-deoxy-D-arabino-heptonate → (-)-3-dehydroquinate + phosphate  (cytosol)
   Genes: MCA0331

217. 1 H2O + 1 3-Dehydroshikimate = 1 (-)-3-dehydroquinate (MDQDHi)
   (-)-3-dehydroquinate → 3-Dehydroshikimate + H2O  (cytosol)
   Genes: MCA1044

218. 1 H(+) + 1 NADPH + 1 3-Dehydroshikimate = 1 NADP(+) + 1 shikimate (MSHK3Di)
   3-Dehydroshikimate + H(+) + NADPH → NADP(+) + shikimate  (cytosol)
   Genes: MCA2794

219. 1 H(+) + 1 6-O-phosphono-D-glucono-1,5-lactone + 1 NADPH = 1 NADP(+) + 1 beta-D-glucose 6-phosphate(2-) (MG6PDH2)
   beta-D-glucose 6-phosphate(2-) + NADP(+) → 6-O-phosphono-D-glucono-1,5-lactone + H(+) + NADPH  (cytosol)
   Genes: MCA0025 or MCA2971

220. 6-phosphogluconolactonase (MPGL)
   6-O-phosphono-D-glucono-1,5-lactone + H2O → 6-phosphonatooxy-D-gluconate + H(+)  (cytosol)
   Genes: MCA0024 or MCA2970

221. 6-phosphogluconate dehydratase (MEDD)
   6-phosphonatooxy-D-gluconate → 2-dehydro-3-deoxy-6-phosphonato-D-gluconate(3-) + H2O  (cytosol)
   Genes: MCA0037

222. 2-dehydro-3-deoxy-phosphogluconate aldolase (MEDA)
   2-dehydro-3-deoxy-6-phosphonato-D-gluconate(3-) → D-glyceraldehyde 3-phosphate + pyruvate  (cytosol)
   Genes: MCA0038

223. 1-deoxy-D-xylulose 5-phosphate synthase (MDXPS)
   D-glyceraldehyde 3-phosphate + H(+) + pyruvate → CO(2) + 1-deoxy-D-xylulose 5-phosphate(2-)  (cytosol)
   Genes: MCA0817

224. 1-deoxy-D-xylulose reductoisomerase (MDXPRIi)
   1-deoxy-D-xylulose 5-phosphate(2-) + H(+) + NADPH → 2-C-methyl-D-erythritol 4-phosphate(2-) + NADP(+)  (cytosol)
   Genes: MCA0573

225. 2-C-methyl-D-erythritol 4-phosphate cytidylyltransferase (MMEPCT)
   2-C-methyl-D-erythritol 4-phosphate(2-) + CTP(3-) + H(+) → 4-CDP-2-C-methyl-D-erythritol(2-) + diphosphate(3-)  (cytosol)
   Genes: MCA2517

226. 4-(cytidine 5'-diphospho)-2-C-methyl-D-erythritol kinase (MCDPMEK)
   4-CDP-2-C-methyl-D-erythritol(2-) + ATP → 4-CDP-2-C-methyl-D-erythritol 2-phosphate + ADP + H(+)  (cytosol)
   Genes: MCA1055

227. 2-C-methyl-D-erythritol 2,4-cyclodiphosphate synthase (MMECDPS)
   4-CDP-2-C-methyl-D-erythritol 2-phosphate → 2-C-methyl-D-erythritol 2,4-cyclic diphosphate(2-) + CMP  (cytosol)
   Genes: MCA2518

228. 2C-methyl-D-erythritol 2,4 cyclodiphosphate dehydratase (MMECDPDH5)
   2-C-methyl-D-erythritol 2,4-cyclic diphosphate(2-) + 2 Flavodoxin reduced + H(+) → 2 Flavodoxin semi oxidized + 1-hydroxy-2-methyl-2-(E)-butenyl 4-diphosphate + H2O  (cytosol)
   Genes: MCA2483

229. Pyruvate flavodoxin oxidoreductase (MPFOR)
   CoA + Flavodoxin semi oxidized + pyruvate → acetyl-CoA(4-) + CO(2) + Flavodoxin reduced + H(+)  (cytosol)
   Genes: MCA0769

230. CITMCOALm (MCITMCOALm)
   acetyl-CoA(4-) + pyruvate ⇌ (3S)-citramalyl-CoA(5-)  (cytosol)
   Genes: MCA1739

231. Citrate synthase (MCS)
   acetyl-CoA(4-) + H2O + oxaloacetate → citrate + CoA + H(+)  (cytosol)
   Genes: MCA0847

232. ATP-Citrate lyase (MACITL)
   ATP + citrate + CoA → acetyl-CoA(4-) + ADP + oxaloacetate + phosphate  (cytosol)
   Genes: MCA0847

233. Glucosamine-1-phosphate N-acetyltransferase (MG1PACT)
   acetyl-CoA(4-) + alpha-D-glucosamine 1-phosphate(1-) → N-acetyl-alpha-D-glucosamine 1-phosphate(2-) + CoA + H(+)  (cytosol)
   Genes: MCA0014

234. UDP-N-acetylglucosamine diphosphorylase (MUAGDP)
   N-acetyl-alpha-D-glucosamine 1-phosphate(2-) + H(+) + UTP (3-) → diphosphate(3-) + UDP-N-acetyl-alpha-D-glucosamine(2-)  (cytosol)
   Genes: MCA0014

235. Nucleoside triphosphate pyrophosphorylase (xtp) (MNTPP11)
   H(+) + diphosphate(3-) + 5'-xanthylate(2-) → H2O + XTP(3-)  (cytosol)
   Genes: MCA3023 Closed in the default model.

236. Nucleoside triphosphate pyrophosphorylase (utp) (MNTPP8)
   H(+) + diphosphate(3-) + UMP(2-) → H2O + UTP (3-)  (cytosol)
   Genes: MCA0046 or MCA3023 Closed in the default model.

237. CTP synthase (glutamine) (MCTPS2)
   ATP + L-glutamine zwitterion + H2O + UTP (3-) → ADP + CTP(3-) + L-glutamate + 2 H(+) + phosphate  (cytosol)
   Genes: MCA2513

238. DCTPD2 (MDCTPD2)
   CTP(3-) + H2O + H(+) → Ammonium + UTP (3-)  (cytosol)
   Genes: MCA0053

239. UTP-glucose-1-phosphate uridylyltransferase (irreversible) (MGALUi)
   alpha-D-glucose 1-phosphate(2-) + H(+) + UTP (3-) → diphosphate(3-) + UDP-D-glucose(2-)  (cytosol)
   Genes: MCA2203

240. Phenylacetate-CoA ligase (MPACCOAL)
   AMP + phenylacetyl-CoA(4-) + diphosphate(3-) → ATP + CoA + phenylacetate  (cytosol)
   Genes: MCA1132

241. Phenylalanyl-tRNA synthetase (MPHETRS)
   AMP + L-phenylalanyl-tRNA(Phe) + diphosphate(3-) → ATP + L-phenylalanine + tRNA(Phe)  (cytosol)
   Genes: MCA0697 or MCA0698 Closed in the default model.

242. Phenylalanine transaminase (MPHETA1)
   2-oxoglutarate + L-phenylalanine ⇌ L-glutamate + keto-phenylpyruvate  (cytosol)
   Genes: MCA1113 or MCA1417 or MCA2202

243. Glutamine synthetase (MGLNS)
   ATP + L-glutamate + Ammonium → ADP + L-glutamine zwitterion + H(+) + phosphate  (cytosol)
   Genes: MCA1677

244. 4-amino-4-deoxychorismate synthase (MADCS)
   chorismate(2-) + L-glutamine zwitterion → 4-amino-4-deoxychorismate(1-) + L-glutamate  (cytosol)
   Genes: MCA2870

245. 4-aminobenzoate synthase (MADCL)
   4-amino-4-deoxychorismate(1-) → 4-aminobenzoate + H(+) + pyruvate  (cytosol)
   Genes: MCA1998

246. DHPS (MDHPS)
   2-amino-6-(hydroxymethyl)-7,8-dihydropteridin-4-ol + 4-aminobenzoate → 7,8-dihydropteroate + H2O  (cytosol)
   Genes: MCA2317

247. Dihydropteroate synthase (MDHPS2)
   2-Amino-4-hydroxy-6-hydroxymethyl-7,8-dihydropteridine diphosphate + 4-aminobenzoate → 7,8-dihydropteroate + diphosphate(3-)  (cytosol)
   Genes: MCA2317

248. Phosphopantothenate-cysteine ligase (MPPNCL2)
   (R)-4'-phosphopantothenate + CTP(3-) + L-cysteine zwitterion ⇌ N-[(R)-4-phosphonatopantothenoyl]-L-cysteinate + CMP + H(+) + diphosphate(3-)  (cytosol)
   Genes: MCA2784

249. ATP:pantothenoyl-L-cysteine 4'-phosphotransferase (MAPCPT)
   N-[(R)-4-phosphonatopantothenoyl]-L-cysteinate + ADP + H(+) → ATP + N-[(R)-pantothenoyl]-L-cysteinate  (cytosol)
   Genes: MCA1780

250. PPNCL3 (MPPNCL3)
   N-[(R)-4-phosphonatopantothenoyl]-L-cysteinate + AMP + H(+) + diphosphate(3-) → (R)-4'-phosphopantothenate + ATP + L-cysteine zwitterion  (cytosol)
   Genes: MCA2784

251. Cysteine Desulfhydrase (MCYSDS)
   L-cysteine zwitterion + H2O → hydrogen sulfide + Ammonium + pyruvate  (cytosol)
   Genes: MCA1021

252. Cysteine synthase (MCYSS)
   O-acetyl-L-serine zwitterion + hydrogen sulfide → acetate + L-cysteine zwitterion + H(+)  (cytosol)
   Genes: MCA1022 or MCA1899

253. Citrate lyase (MCITL)
   citrate ⇌ acetate + oxaloacetate  (cytosol)
   Genes: MCA0847

254. CYSS2 (MCYSS2)
   acetate + S-sulfo-L-cysteine → O-acetyl-L-serine zwitterion + trioxidosulfanidosulfate(1-)  (cytosol)
   Genes: MCA1899

255. Cysteine synthase, thioredoxin (MCYSS_trdrd)
   O-acetyl-L-serine zwitterion + thioredoxin + trioxidosulfanidosulfate(1-) → acetate + L-cysteine zwitterion + H(+) + HSO(3)(-) + thioredoxin disulfide  (cytosol)
   Genes: MCA1022 or MCA1899 Closed in the default model.

256. Cysteinyl-tRNA synthetase (MCYSTRS)
   ATP + L-cysteine zwitterion + tRNA(Cys) → AMP + L-cysteinyl-tRNA(Cys) + diphosphate(3-)  (cytosol)
   Genes: MCA0509 Closed in the default model.

257. Prolyl-tRNA synthetase (MPROTRS)
   AMP + diphosphate(3-) + L-prolyl-tRNA(Pro) → ATP + L-proline + tRNA(Pro)  (cytosol)
   Genes: MCA2013

258. Proline dehydrogenase (MPROD2)
   FAD + L-proline → (S)-1-pyrroline-5-carboxylate + FADH2 + H(+)  (cytosol)

259. G5SADs GAPFILLING c (MG5SADs_GAPFILLING)
   L-glutamic 5-semialdehyde zwitterion ⇌ (S)-1-pyrroline-5-carboxylate + H2O + H(+)  (cytosol)

260. Pyrroline-5-carboxylate reductase (MP5CR)
   (S)-1-pyrroline-5-carboxylate + 2 H(+) + NADPH → NADP(+) + L-proline  (cytosol)
   Genes: MCA1535

261. Glutamate dehydrogenase (NADP) (MGLUDy)
   L-glutamate + H2O + NADP(+) → 2-oxoglutarate + H(+) + NADPH + Ammonium  (cytosol)
   Genes: MCA1030 or MCA1684 or MCA2039 or MCA2040 or MCA2202

262. Glutamate synthase  NADH2 (MGLUSx)
   2-oxoglutarate + L-glutamine zwitterion + H(+) + NADH(2-) → 2 L-glutamate + NAD(+)  (cytosol)
   Genes: MCA2039 or MCA2040 or MCA1030 or MCA1684 or MCA2202 or MCA0472 or MCA0542 or MCA2127

263. Glutamate 5-kinase (MGLU5K)
   ATP + L-glutamate → ADP + L-gamma-glutamyl phosphate(2-)  (cytosol)
   Genes: MCA2249

264. Glutamate-5-semialdehyde dehydrogenase (MG5SD)
   L-gamma-glutamyl phosphate(2-) + H(+) + NADPH → L-glutamic 5-semialdehyde zwitterion + NADP(+) + phosphate  (cytosol)
   Genes: MCA1880

265. Glutamate synthase (NADPH) (MGLUSy)
   2-oxoglutarate + L-glutamine zwitterion + H(+) + NADPH ⇌ 2 L-glutamate + NADP(+)  (cytosol)
   Genes: MCA2039 or MCA2040 or MCA1030 or MCA1684 or MCA2202 or MCA0472 or MCA0542 or MCA2127

266. Gamma-glutamylcysteine synthetase (MGLUCYS)
   ATP + L-cysteine zwitterion + L-glutamate → ADP + L-gamma-glutamyl-L-cysteinate(1-) + H(+) + phosphate  (cytosol)
   Genes: MCA2467

267. Glutathione synthetase (MGTHS)
   ATP + L-gamma-glutamyl-L-cysteinate(1-) + glycine → ADP + glutathione + H(+) + phosphate  (cytosol)
   Genes: MCA2338

268. Hydroxyacylglutathione hydrolase (MGLYOX)
   glutathione + H(+) + (R)-lactate → H2O + (R)-S-lactoylglutathionate(1-)  (cytosol)
   Genes: MCA0343

269. Glutathione peridoxase (MGTHPi)
   2 glutathione + hydrogen peroxide → glutathione disulfide(2-) + 2 H2O  (cytosol)
   Genes: MCA0841

270. Glutathione hydralase (periplasmic) (MGTHRDHpp)
   glutathione + H2O → L-cysteinylglycine + L-glutamate  (cytosol)
   Genes: MCA2148

271. Alanyl aminopeptidase (cys-gly) (MAMPTASECG)
   L-cysteinylglycine + H2O → L-cysteine zwitterion + glycine  (cytosol)
   Genes: MCA0774 or MCA2099

272. Thiazole phosphate synthesis (MTHZPSN)
   ATP + L-cysteine zwitterion + 1-deoxy-D-xylulose 5-phosphate(2-) + L-tyrosine zwitterion → 4-Hydroxy-benzyl alcohol + 4-methyl-5-(2-phosphonatooxyethyl)thiazole(2-) + L-alanine zwitterion + AMP + CO(2) + H2O + H(+) + diphosphate(3-)  (cytosol)
   Genes: MCA0212 or MCA0247 or MCA0989 or MCA2884

273. Seryl-tRNA synthetase (MSERTRS)
   AMP + diphosphate(3-) + L-seryl-tRNA(Ser) → ATP + L-serine + tRNA(Ser)  (cytosol)
   Genes: MCA1971 Closed in the default model.

274. Phosphatidylserine syntase (MPSSA_MCi)
   0.001 CDPdiacylglycerol + L-serine → CMP + H(+) + 0.001 Phosphatidylserine  (cytosol)
   Genes: MCA2273

275. phosphatidylserine decarboxylase (MPSD_MCi)
   H(+) + 0.001 Phosphatidylserine → CO(2) + 0.001 Phosphatidylethanolamin  (cytosol)
   Genes: MCA1409

276. Serine O-acetyltransferase (MSERAT)
   acetyl-CoA(4-) + L-serine → O-acetyl-L-serine zwitterion + CoA  (cytosol)
   Genes: MCA1436 or MCA1830 or MCA2611

277. L-serine deaminase (MSERD_L)
   L-serine → Ammonium + pyruvate  (cytosol)
   Genes: MCA0354

278. Acetolactate synthase (MACLS)
   H(+) + 2 pyruvate → 2-acetyllactate + CO(2)  (cytosol)
   Genes: MCA1837 or MCA2270 or MCA2271

279. Acetolactate decarboxylase (MACLDC)
   2-acetyllactate + H(+) → (R)-acetoin + CO(2)  (cytosol)
   Genes: MCA1838

280. Ketol-acid reductoisomerase (2,3-dihydroxy-3-methylbutanoate) (MKARA1)
   2-acetyllactate + H(+) + NADPH → 2,3-dihydroxy-3-methylbutanoate + NADP(+)  (cytosol)
   Genes: MCA2272

281. Dihydroxy-acid dehydratase (2,3-dihydroxy-3-methylbutanoate) (MDHAD1)
   2,3-dihydroxy-3-methylbutanoate → 3-methyl-2-oxobutanoate + H2O  (cytosol)
   Genes: MCA2082

282. 2-isopropylmalate synthase (MIPPS)
   3-methyl-2-oxobutanoate + acetyl-CoA(4-) + H2O → (2S)-2-isopropylmalate(2-) + CoA + H(+)  (cytosol)
   Genes: MCA2275

283. 2-isopropylmalate hydratase (MIPPMIb)
   (2S)-2-isopropylmalate(2-) ⇌ 2-isopropylmaleate(2-) + H2O  (cytosol)
   Genes: MCA2064 or MCA2065

284. 3-isopropylmalate dehydratase (MIPPMIa)
   2-isopropylmaleate(2-) + H2O ⇌ (2R,3S)-3-isopropylmalate(2-)  (cytosol)
   Genes: MCA2064 or MCA2065

285. 3-isopropylmalate dehydrogenase (MIPMD)
   (2R,3S)-3-isopropylmalate(2-) + NAD(+) → (2S)-2-isopropyl-3-oxosuccinate(2-) + H(+) + NADH(2-)  (cytosol)
   Genes: MCA2063

286. 2-Oxo-4-methyl-3-carboxypentanoate decarboxylation (MOMCDC)
   (2S)-2-isopropyl-3-oxosuccinate(2-) + H(+) → 4-methyl-2-oxopentanoate + CO(2)  (cytosol)
   Genes: MCA2063

287. Leucine transaminase (MLEUTA)
   4-methyl-2-oxopentanoate + L-glutamate → 2-oxoglutarate + L-leucine zwitterion  (cytosol)
   Genes: MCA2344

288. Glycine transaminase (MGLYTA)
   2-oxoglutarate + glycine ⇌ L-glutamate + glyoxylate  (cytosol)
   Genes: MCA1406

289. Glutamate dehydrogenase  NAD (MGLUDxi)
   L-glutamate + H2O + NAD(+) → 2-oxoglutarate + H(+) + NADH(2-) + Ammonium  (cytosol)
   Genes: MCA1684 or MCA1030 or MCA2039 or MCA2040 or MCA2202

290. Homocitrate synthase (MHCITS)
   acetyl-CoA(4-) + 2-oxoglutarate + H2O → CoA + H(+) + (2R)-homocitrate  (cytosol)
   Genes: MCA0254

291. LCYSTAT (MLCYSTAT)
   L-cysteate(1-) + 2-oxoglutarate → 3-sulfonatopyruvate(2-) + L-glutamate  (cytosol)
   Genes: MCA2202

292. Glutamate racemase (MGLUR)
   L-glutamate ⇌ D-glutamate  (cytosol)
   Genes: MCA1276

293. Glutamyl-tRNA synthetase (MGLUTRS)
   ATP + L-glutamate + tRNA(Glu) → AMP + L-glutamyl-tRNA(Glu) + diphosphate(3-)  (cytosol)
   Genes: MCA0510 or MCA1234

294. GLNTRAT (MGLNTRAT)
   ATP + L-glutamine zwitterion + L-glutamyl-tRNA(Glu) + H2O → ADP + Gln-tRNA(Gln) + L-glutamate + H(+) + phosphate  (cytosol)
   Genes: MCA0097 or MCA0098 or MCA0099 Closed in the default model.

295. Histidinol-phosphate transaminase (MHSTPT)
   L-glutamate + 3-(imidazol-4-yl)-2-oxopropyl phosphate(2-) → 2-oxoglutarate + L-histidinol phosphate(1-)  (cytosol)
   Genes: MCA1113 or MCA1417

296. O-Phospho-4-hydroxy-L-threonine:2-oxoglutarate aminotransferase (MOHPBAT)
   2-oxoglutarate + 4-(phosphonooxy)-L-threonine → L-glutamate + (R)-3-hydroxy-2-oxo-4-(phosphonatoooxy)butanoate  (cytosol)
   Genes: MCA1420

297. Ornithine transacetylase (MORNTAC)
   N(2)-acetyl-L-ornithine zwitterion + L-glutamate → N-acetyl-L-glutamate(2-) + L-ornithinium(1+)  (cytosol)
   Genes: MCA1679 or MCA2083

298. OCT GAPFILLING c (MOCT_GAPFILLING)
   carbamoyl phosphate(2-) + L-ornithinium(1+) ⇌ L-citrulline zwitterion + H(+) + phosphate  (cytosol)

299. Ornithine transaminase (MORNTA)
   2-oxoglutarate + L-ornithinium(1+) → L-glutamic 5-semialdehyde zwitterion + L-glutamate  (cytosol)
   Genes: MCA0809

300. Succinyldiaminopimelate transaminase (MSDPTA)
   L-glutamate + L-2-succinylamino-6-oxoheptanedioate(3-) ⇌ 2-oxoglutarate + N-(3-carboxylatopropionyl)-LL-2,6-diaminopimelate(2-)  (cytosol)
   Genes: MCA1491

301. Succinyl-diaminopimelate desuccinylase (MSDPDS)
   H2O + N-(3-carboxylatopropionyl)-LL-2,6-diaminopimelate(2-) → (2S,6S)-2,6-diaminopimelic acid dizwitterion + succinate(2-)  (cytosol)
   Genes: MCA1553

302. Diaminopimelate epimerase (MDAPE)
   (2S,6S)-2,6-diaminopimelic acid dizwitterion ⇌ meso-2,6-diaminopimelic acid dizwitterion  (cytosol)
   Genes: MCA0859

303. Diaminopimelate decarboxylase (MDAPDC)
   meso-2,6-diaminopimelic acid dizwitterion + H(+) → CO(2) + L-lysinium(1+)  (cytosol)
   Genes: MCA0858

304. Lysyl-tRNA synthetase (MLYSTRS)
   ATP + L-lysinium(1+) + polynucleotide → AMP + L-lysyl-tRNA(Lys) + diphosphate(3-)  (cytosol)
   Genes: MCA0301 or MCA1319 Closed in the default model.

305. Threonyl-tRNA synthetase (MTHRTRS)
   AMP + diphosphate(3-) + L-threonyl-tRNA(Thr) → ATP + L-threonine zwitterion + tRNA(Thr)  (cytosol)
   Genes: MCA0693 Closed in the default model.

306. L-threonine kinase - Gapfilling (MLTHRK_GAPFILLING)
   ATP + L-threonine zwitterion → ADP + H(+) + L-Threonine O-3-phosphate  (cytosol)

307. Threonine-phosphate decarboxylase (MTHRPD_GAPFILLING)
   H(+) + L-Threonine O-3-phosphate → (R)-1-ammoniopropan-2-yl phosphate(1-) + CO(2)  (cytosol)

308. ADCPS2 (MADCPS2)
   adenosylcobyrate + (R)-1-ammoniopropan-2-yl phosphate(1-) + ATP → adenosylcobinamide phosphate(1-) + ADP + H(+) + phosphate  (cytosol)
   Genes: MCA2287 or MCA2288

309. L-threonine deaminase (MTHRD_L)
   L-threonine zwitterion → 2-oxobutanoate + Ammonium  (cytosol)
   Genes: MCA0354

310. 2-Oxobutanoate dehydrogenase (MOBDHc)
   2-oxobutanoate + CoA + NAD(+) → CO(2) + NADH(2-) + propionyl-CoA(4-)  (cytosol)
   Genes: MCA3000 and MCA3001 and MCA3002

311. Dihydrofolate:NAD+ oxidoreductase (MDHFOR)
   folate + H(+) + NADH(2-) → dihydrofolate(2-) + NAD(+)  (cytosol)
   Genes: MCA2729

312. Dihydrofolate reductase (NAD+) (MDHFR2i)
   dihydrofolate(2-) + H(+) + NADH(2-) → NAD(+) + (6S)-5,6,7,8-tetrahydrofolate  (cytosol)
   Genes: MCA2729

313. HISTD GAPFILLING c (MHISTD_GAPFILLING)
   H2O + L-histidinol(1+) + 2 NAD(+) → 3 H(+) + L-histidine zwitterion + 2 NADH(2-)  (cytosol)

314. Enoyl-[acyl-carrier-protein] reductase (NADH) (n-C10:0) (MEAR100x)
   H(+) + NADH(2-) + trans-Dec-2-enoyl-[acp] → decanoyl-[acyl-carrier protein] + NAD(+)  (cytosol)
   Genes: MCA1263

315. 3-oxoacyl-[acyl-carrier-protein] synthase (n-C12:0) (M3OAS120)
   decanoyl-[acyl-carrier protein] + H(+) + carboxyacetyl-[acyl-carrier protein] → 3-Oxododecanoyl-[acp] + holo-[acyl-carrier protein] + CO(2)  (cytosol)
   Genes: MCA1999 or MCA0924 or MCA2879

316. Isocitrate dehydrogenase  NAD (MICDHxm)
   isocitrate(3-) + NAD(+) → 2-oxoglutarate + CO(2) + NADH(2-)  (cytosol)
   Genes: MCA3071

317. Enoyl-[acyl-carrier-protein] reductase (NADH) (n-C18:0) (MEAR180x)
   H(+) + NADH(2-) + Trans-octadec-2-enoyl-[acyl-carrier protein] → NAD(+) + Octadecanoyl-ACP (n-C18:0ACP)  (cytosol)
   Genes: MCA1263

318. IMP dehydrogenase (MIMPD)
   H2O + IMP(2-) + NAD(+) → H(+) + NADH(2-) + 5'-xanthylate(2-)  (cytosol)
   Genes: MCA0291

319. FMN reductase - Gapfillinh (MFMNRx_GAPFILLING)
   flavin mononucleotide + H(+) + NADH(2-) → FMNH2 + NAD(+)  (cytosol)

320. 5,6-dimethylbenzimidazole synthase (MBLUB)
   FMNH2 + H2O + dioxygen → 5,6-dimethylbenzimidazole + doxopa_c + D-erythrose 4-phosphate(2-) + urea_c  (cytosol)
   Genes: MCA2289

321. Nicotinate-nucleotide dimethylbenzimidazole phosphoribosyltransferase (MNNDMBRT)
   5,6-dimethylbenzimidazole + nicotinate beta-D-ribonucleotide → alpha-ribazole 5'-phosphate(2-) + H(+) + nicotinate  (cytosol)
   Genes: MCA0463

322. Alpha-ribazole 5-phosphate phosphatase (MRZ5PP)
   alpha-ribazole 5'-phosphate(2-) + H2O ⇌ phosphate + alpha-ribazole  (cytosol)
   Genes: MCA0464

323. NAPRTase (MNAPRT)
   H(+) + nicotinate + 5-phosphoribosyl diphosphate → nicotinate beta-D-ribonucleotide + diphosphate(3-)  (cytosol)
   Genes: MCA2760 Closed in the default model.

324. 1 H(+) + 1 nicotinate beta-D-ribonucleotide + 1 ATP = 1 diphosphate(3-) + 1 deamido-NAD(2-) (MNNATi)
   ATP + H(+) + nicotinate beta-D-ribonucleotide → deamido-NAD(2-) + diphosphate(3-)  (cytosol)
   Genes: MCA1879

325. Nicotinate-mononucleotide adenylyltransferase (MNADS2)
   ATP + deamido-NAD(2-) + L-glutamine zwitterion + H2O → AMP + L-glutamate + H(+) + NAD(+) + diphosphate(3-)  (cytosol)
   Genes: MCA0969

326. TetrahydrofolateL glutamate gamma ligase  ADP forming (MTHFGLUS)
   ATP + L-glutamate + (6S)-5,6,7,8-tetrahydrofolate → ADP + H(+) + phosphate + a tetrahydrofolate-glutamate  (cytosol)
   Genes: MCA2492 Closed in the default model.

327. Tyrosine transaminase (MTYRTA)
   3-(4-hydroxyphenyl)pyruvate + L-glutamate → 2-oxoglutarate + L-tyrosine zwitterion  (cytosol)
   Genes: MCA2202 or MCA1113 or MCA1417 Closed in the default model.

328. Tyrosyl-tRNA synthetase (MTYRTRS)
   AMP + diphosphate(3-) + L-tyrosyl-tRNA(Tyr) ⇌ ATP + tRNA(Tyr) + L-tyrosine zwitterion  (cytosol)
   Genes: MCA0749

329. Valine transaminase (MVALTA)
   3-methyl-2-oxobutanoate + L-glutamate → 2-oxoglutarate + L-valine zwitterion  (cytosol)
   Genes: MCA2344

330. Valine dehydrogenase (MVALDHr)
   H2O + NAD(+) + L-valine zwitterion → 3-methyl-2-oxobutanoate + H(+) + NADH(2-) + Ammonium  (cytosol)
   Genes: MCA2344

331. 3-methyl-2-oxobutanoate hydroxymethyltransferase (MMOHMT)
   3-methyl-2-oxobutanoate + H2O + (6R)-5,10-methylenetetrahydrofolate → 2-dehydropantoate + (6S)-5,6,7,8-tetrahydrofolate  (cytosol)
   Genes: MCA2314

332. 2-dehydropantoate 2-reductase (MDPR)
   2-dehydropantoate + H(+) + NADPH → NADP(+) + (R)-pantoate  (cytosol)
   Genes: MCA2523

333. Phosphogluconate dehydrogenase (MGND)
   6-phosphonatooxy-D-gluconate + NADP(+) → CO(2) + NADPH + D-ribulose 5-phosphate(2-)  (cytosol)
   Genes: MCA1950

334. Arabinose-5-phosphate isomerase (MA5PISO)
   D-ribulose 5-phosphate(2-) ⇌ D-arabinose 5-phosphate  (cytosol)
   Genes: MCA0746

335. 3-deoxy -D-manno-octulosonic -acid 8-phosphate synthase (MKDOPS)
   D-arabinose 5-phosphate + H2O + phosphoenolpyruvate → 8-phosphonato-3-deoxy-D-manno-oct-2-ulosonate(3-) + phosphate  (cytosol)
   Genes: MCA2514

336. 3-deoxy-manno-octulosonate-8-phosphatase (MKDOPP)
   H2O + 8-phosphonato-3-deoxy-D-manno-oct-2-ulosonate(3-) → 3-deoxy-D-manno-octulosonate + phosphate  (cytosol)
   Genes: MCA0745

337. KDOCT (MKDOCT)
   CTP(3-) + 3-deoxy-D-manno-octulosonate → CMP-3-deoxy-D-manno-octulosonate + diphosphate(3-)  (cytosol)
   Genes: MCA0635

338. 3-deoxy-D-manno-octulosonic acid transferase (MMOAT)
   CMP-3-deoxy-D-manno-octulosonate + lipid IVA(4-) → CMP + H(+) + (KDO)-lipid IVA  (cytosol)
   Genes: MCA2034

339. 3-deoxy-D-manno-octulosonic acid transferase (MMOAT2)
   CMP-3-deoxy-D-manno-octulosonate + (KDO)-lipid IVA → CMP + H(+) + (KDO)2-lipid IVA  (cytosol)
   Genes: MCA2034

340. Endotoxin Synthesis (lauroyl transferase) (MEDTXS1_GAPFILLING)
   a dodecanoyl-[acp] + (KDO)2-lipid IVA → holo-[acyl-carrier protein] + KDO(2)-lipid IV(A) with laurate  (cytosol)

341. Endotoxin Synthesis (myristoyl transferase) (MEDTXS2_GAPFILLING)
   KDO(2)-lipid IV(A) with laurate + myristoyl-[acyl-carrier protein] → holo-[acyl-carrier protein] + KDO(2)-lipid (A)  (cytosol)

342. Heptosyltransferase I (LPS core synthesis) (MHEPT1_GAPFILLING)
   ADP-L-glycero-D-manno-heptose + KDO(2)-lipid (A) → ADP + H(+) + Heptosyl-kdo2-lipidA  (cytosol)

343. Heptosyltransferase II (LPS core synthesis) (MHEPT2_GAPFILLING)
   ADP-L-glycero-D-manno-heptose + Heptosyl-kdo2-lipidA → ADP + H(+) + Heptosyl-heptosyl-kdo2-lipidA  (cytosol)

344. LPS heptose kinase I (LPS core synthesis) (MHEPK1_GAPFILLING)
   ATP + Heptosyl-heptosyl-kdo2-lipidA → ADP + H(+) + Phospho-heptosyl-heptosyl-kdo2-lipidA  (cytosol)

345. Heptosyltransferase III (LPS core synthesis) (MHEPT3_GAPFILLING)
   ADP-L-glycero-D-manno-heptose + Phospho-heptosyl-heptosyl-kdo2-lipidA → ADP + H(+) + Heptosyl-phospho-heptosyl-heptosyl-kdo2-lipidA  (cytosol)

346. LPS heptose kinase II (LPS core synthesis) (MHEPK2_GAPFILLING)
   ATP + Heptosyl-phospho-heptosyl-heptosyl-kdo2-lipidA → ADP + H(+) + Phospho-heptosyl-phospho-heptosyl-heptosyl-kdo2-lipidA  (cytosol)

347. 3-deoxy-D-manno-octulosonic acid transferase III (LPS core biosynthesis) (MMOAT3C_GAPFILLING)
   CMP-3-deoxy-D-manno-octulosonate + Phospho-heptosyl-phospho-heptosyl-heptosyl-kdo2-lipidA → CMP + H(+) + Kdo-phospho-heptosyl-phospho-heptosyl-heptosyl-kdo2-lipidA  (cytosol)

348. Rhamnosyltransferase I (LPS core biosynthesis) (MRHAT1_GAPFILLING)
   dTDP-6-deoxy-beta-L-mannose + Kdo-phospho-heptosyl-phospho-heptosyl-heptosyl-kdo2-lipidA → dTDP + H(+) + Inner core oligosaccharide lipid A (E coli)  (cytosol)

349. Nucleoside-diphosphate kinase (ATP:dTDP) (MNDPK4)
   ATP + dTDP ⇌ ADP + dTTP(3-)  (cytosol)
   Genes: MCA2886

350. Glucose-1-phosphate thymidylyltransferase (MG1PTT)
   dTTP(3-) + alpha-D-glucose 1-phosphate(2-) + H(+) → dTDP-alpha-D-glucose + diphosphate(3-)  (cytosol)
   Genes: MCA1283

351. DTDPglucose 4,6-dehydratase (MTDPGDH)
   dTDP-alpha-D-glucose → dTDP-4-dehydro-6-deoxy-alpha-D-glucose + H2O  (cytosol)
   Genes: MCA1165 or MCA1282

352. DTDP-4-dehydrorhamnose 3,5-epimerase (MTDPDRE)
   dTDP-4-dehydro-6-deoxy-alpha-D-glucose ⇌ dTDP-4-dehydro-6-deoxy-L-mannose(2-)  (cytosol)
   Genes: MCA1284

353. DTDP-4-dehydrorhamnose reductase (MTDPDRR)
   dTDP-4-dehydro-6-deoxy-L-mannose(2-) + H(+) + NADPH → dTDP-6-deoxy-beta-L-mannose + NADP(+)  (cytosol)
   Genes: MCA1285

354. 1 CO(2) + 1 2-oxoglutarate + 1 NADPH = 1 NADP(+) + 1 isocitrate(3-) (MICDHyi)
   isocitrate(3-) + NADP(+) → 2-oxoglutarate + CO(2) + NADPH  (cytosol)
   Genes: MCA3071

355. Isopentenyl-diphosphate synthase (MIDS1)
   H2O + Isopentenyl diphosphate + NADP(+) → 1-hydroxy-2-methyl-2-(E)-butenyl 4-diphosphate + H(+) + NADPH  (cytosol)
   Genes: MCA1815

356. 1-hydroxy-2-methyl-2-(E)-butenyl 4-diphosphate reductase (ipdp) (MIPDPS)
   1-hydroxy-2-methyl-2-(E)-butenyl 4-diphosphate + H(+) + NADH(2-) → H2O + Isopentenyl diphosphate + NAD(+)  (cytosol)
   Genes: MCA1815

357. Octaprenyl pyrophosphate synthase (MOCTDPS)
   Farnesyl diphosphate + 5 Isopentenyl diphosphate → all-trans-Octaprenyl diphosphate + 5 diphosphate(3-)  (cytosol)
   Genes: MCA2996

358. Tryptophanyl-tRNA synthetase (MTRPTRS)
   AMP + diphosphate(3-) + L-tryptophyl-tRNA(Trp) → ATP + tRNA(Trp) + L-tryptophan zwitterion  (cytosol)
   Genes: MCA2526 Closed in the default model.

359. L-serine hydrolyase (MSERH)
   D-glyceraldehyde 3-phosphate + H2O + L-tryptophan zwitterion → (1S,2R)-1-C-(indol-3-yl)glycerol 3-phosphate(2-) + L-serine  (cytosol)
   Genes: MCA2494 or MCA2495

360. D-glyceraldehyde-3-phosphate lyase (MG3PL)
   (1S,2R)-1-C-(indol-3-yl)glycerol 3-phosphate(2-) → D-glyceraldehyde 3-phosphate + indole  (cytosol)
   Genes: MCA2494

361. Transaldolase (MTALA)
   D-erythrose 4-phosphate(2-) + beta-D-fructofuranose 6-phosphate(2-) ⇌ D-glyceraldehyde 3-phosphate + sedoheptulose 7-phosphate(2-)  (cytosol)
   Genes: MCA3045

362. Transketolase (MTKT1)
   D-ribose 5-phosphate + D-xylulose 5-phosphate(2-) ⇌ D-glyceraldehyde 3-phosphate + sedoheptulose 7-phosphate(2-)  (cytosol)
   Genes: MCA3040 or MCA3046

363. Transketolase (MTKT2)
   beta-D-fructofuranose 6-phosphate(2-) + D-glyceraldehyde 3-phosphate ⇌ D-erythrose 4-phosphate(2-) + D-xylulose 5-phosphate(2-)  (cytosol)
   Genes: MCA3040 or MCA3046

364. Phosphoketolase (MPKLi)
   phosphate + D-xylulose 5-phosphate(2-) → acetyl phosphate(2-) + D-glyceraldehyde 3-phosphate + H2O  (cytosol)
   Genes: MCA1587

365. Triose-phosphate isomerase (MTPI)
   glycerone phosphate ⇌ D-glyceraldehyde 3-phosphate  (cytosol)
   Genes: MCA0674

366. Ribulose 5-phosphate 3-epimerase (MRPE)
   D-ribulose 5-phosphate(2-) ⇌ D-xylulose 5-phosphate(2-)  (cytosol)
   Genes: MCA2582

367. Sedoheptulose 7-phosphate isomerase (MS7PI)
   sedoheptulose 7-phosphate(2-) ⇌ D-glycero-beta-D-manno-heptose 7-phosphate  (cytosol)
   Genes: MCA0183

368. D-glycero-D-manno-heptose 7-phosphate kinase (MGMHEPK)
   ATP + D-glycero-beta-D-manno-heptose 7-phosphate → ADP + D-glycero-beta-D-manno-heptose 1,7-bisphosphate + H(+)  (cytosol)
   Genes: MCA1736

369. D-glycero-D-manno-heptose 1,7-bisphosphate phosphatase (MGMHEPPA)
   D-glycero-beta-D-manno-heptose 1,7-bisphosphate + H2O → D-glycero-beta-D-manno-heptose 1-phosphate + phosphate  (cytosol)
   Genes: MCA2051

370. D-glycero-D-manno-hepose 1-phosphate adenyltransferase (MGMHEPAT)
   ATP + D-glycero-beta-D-manno-heptose 1-phosphate + H(+) → ADP-D-glycero-D-manno-heptose(2-) + diphosphate(3-)  (cytosol)
   Genes: MCA1736

371. ADP-D-glycero-D-manno-heptose epimerase (MAGMHE_GAPFILLING)
   ADP-D-glycero-D-manno-heptose(2-) ⇌ ADP-L-glycero-D-manno-heptose  (cytosol)

372. Heptosyltransferase IV (LPS core synthesis) (MHEPT4_GAPFILLING)
   ADP-L-glycero-D-manno-heptose + Glucosyl-glucosyl-galactosyl-glucosyl-inner core oligosaccharide lipid A → ADP + Core oligosaccharide lipid A + H(+)  (cytosol)

373. Valyl-tRNA synthetase (MVALTRS)
   AMP + diphosphate(3-) + L-valyl-tRNA(Val) → ATP + tRNA(Val) + L-valine zwitterion  (cytosol)
   Genes: MCA2097 Closed in the default model.

374. Tryptophan synthase (indole) (MTRPS2)
   indole + L-serine → H2O + L-tryptophan zwitterion  (cytosol)
   Genes: MCA2495 or MCA2494

375. Serine--glyoxylate aminotransferase (MSGAT)
   glyoxylate + L-serine → glycine + 3-hydroxypyruvate  (cytosol)
   Genes: MCA1406 or MCA1660

376. GLYOp (MGLYOp)
   glycine + H2O + dioxygen → glyoxylate + hydrogen peroxide + Ammonium  (cytosol)
   Genes: MCA1406

377. DDPGA (MDDPGA)
   glyoxylate + pyruvate ⇌ 4-hydroxy-2-oxoglutarate(2-)  (cytosol)
   Genes: MCA0038

378. Glycolate dehydrogenase (NAD) (MGLYCLTDx)
   glyoxylate + H(+) + NADH(2-) → glycolate + NAD(+)  (cytosol)
   Genes: MCA1499 or MCA1500 or MCA1501 or MCA1748

379. GLYCTO1 (MGLYCTO1)
   glycolate + dioxygen → glyoxylate + hydrogen peroxide  (cytosol)
   Genes: MCA1499 or MCA1500 or MCA1501 or MCA1748

380. Glycolate dehydrogenase (NADP) (MGLYCLTDy)
   glyoxylate + H(+) + NADPH → glycolate + NADP(+)  (cytosol)
   Genes: MCA1499 or MCA1500 or MCA1501 or MCA1748

381. MDHy (MMDHy)
   H(+) + NADPH + oxaloacetate ⇌ (S)-malate + NADP(+)  (cytosol)
   Genes: MCA0610

382. Malate dehydrogenase (MMDH)
   (S)-malate + NAD(+) → H(+) + NADH(2-) + oxaloacetate  (cytosol)
   Genes: MCA0610

383. L hydroxyproline reductase  NAD (MHPROa)
   1-pyrroline-3-hydroxy-5-carboxylate + 2 H(+) + NADH(2-) → trans-4-hydroxy-L-proline zwitterion + NAD(+)  (cytosol)
   Genes: MCA1535 Closed in the default model.

384. Malic enzyme (NAD) (MME1)
   (S)-malate + NAD(+) → CO(2) + NADH(2-) + pyruvate  (cytosol)
   Genes: MCA1836

385. HSDx (MHSDx)
   L-aspartate 4-semialdehyde + H(+) + NADH(2-) → L-homoserine zwitterion + NAD(+)  (cytosol)
   Genes: MCA0597

386. HSK GAPFILLING c (MHSK_GAPFILLING)
   ATP + L-homoserine zwitterion → ADP + H(+) + O-phosphonato-L-homoserine(2-)  (cytosol)

387. Threonine synthase (MTHRS)
   H2O + O-phosphonato-L-homoserine(2-) → phosphate + L-threonine zwitterion  (cytosol)
   Genes: MCA0596

388. Homoserine O-succinyltransferase (MHSST)
   L-homoserine zwitterion + succinyl-CoA(5-) ⇌ CoA + O-succinyl-L-homoserinate(1-)  (cytosol)
   Genes: MCA1876

389. SHSL2r (MSHSL2r)
   hydrogen sulfide + O-succinyl-L-homoserinate(1-) → H(+) + homocysteine zwitterion + succinate(2-)  (cytosol)
   Genes: MCA2488